# Tryptophan Metabolism (PW685095)

Organism: Mitsuokella jalaludinii DSM 13811
Category: Metabolic
Propagated by homology from PW000815

## Description
The biosynthesis of L-tryptophan begins with L-glutamine interacting with a chorismate through a anthranilate synthase which results in a L-glutamic acid, a pyruvic acid, a hydrogen ion and a 2-aminobenzoic acid. The aminobenzoic acid interacts with a phosphoribosyl pyrophosphate through an anthranilate synthase component II resulting in a pyrophosphate and a N-(5-phosphoribosyl)-anthranilate. The latter compound is then metabolized by an indole-3-glycerol phosphate synthase / phosphoribosylanthranilate isomerase resulting in a 1-(o-carboxyphenylamino)-1-deoxyribulose 5'-phosphate. This compound then interacts with a hydrogen ion through a indole-3-glycerol phosphate synthase / phosphoribosylanthranilate isomerase resulting in the release of carbon dioxide, a water molecule and a (1S,2R)-1-C-(indol-3-yl)glycerol 3-phosphate. The latter compound then interacts with a D-glyceraldehyde 3-phosphate and an Indole. The indole interacts with an L-serine through a tryptophan synthase, β subunit dimer resulting in a water molecule and an L-tryptophan. The metabolism of L-tryptophan starts with L-tryptophan being dehydrogenated by a tryptophanase / L-cysteine desulfhydrase resulting in the release of a hydrogen ion, an Indole and a 2-aminoacrylic acid. The latter compound is isomerized into a 2-iminopropanoate. This compound then interacts with a water molecule and a hydrogen ion spontaneously resulting in the release of an Ammonium and a pyruvic acid. The pyruvic acid then interacts with a coenzyme A through a NAD driven pyruvate dehydrogenase complex resulting in the release of a NADH, a carbon dioxide and an Acetyl-CoA